Carbon fixation in photosynthetic organisms - Borrelia afzelii (Maryland)
KEGG pathway bafz00710
Organism: Borrelia afzelii (Maryland) (Prokaryotes > Bacteria > Spirochaetota > Borreliella)
Genes are placed on KEGG's reference pathway by orthology. The organism may not use every step.
Class: Metabolism > Energy metabolism

Reactions
* 3-Phospho-D-glycerate => 3-Phospho-D-glyceroyl phosphate. ATP + 3-Phospho-D-glycerate <=> ADP + 3-Phospho-D-glyceroyl phosphate (R01512, EC 2.7.2.3). Catalysed by phosphoglycerate kinase: pgk (BafPKo_0055).
* 3-Phospho-D-glyceroyl phosphate => D-Glyceraldehyde 3-phosphate. D-Glyceraldehyde 3-phosphate + Orthophosphate + NAD+ <=> 3-Phospho-D-glyceroyl phosphate + NADH + H+ (R01061, EC 1.2.1.12). Catalysed by glyceraldehyde 3-phosphate dehydrogenase (phosphorylating): gap (BafPKo_0056).
* D-Glyceraldehyde 3-phosphate <=> Glycerone phosphate (R01015, EC 5.3.1.1). Catalysed by triosephosphate isomerase (TIM): tpiA (BafPKo_0054).
* D-Glyceraldehyde 3-phosphate + Glycerone phosphate => D-Fructose 1,6-bisphosphate. D-Fructose 1,6-bisphosphate <=> Glycerone phosphate + D-Glyceraldehyde 3-phosphate (R01068, EC 4.1.2.13). Catalysed by fructose-bisphosphate aldolase, class II: fbaA (BafPKo_0456).
* D-Erythrose 4-phosphate + Glycerone phosphate => Sedoheptulose 1,7-bisphosphate. Sedoheptulose 1,7-bisphosphate <=> Glycerone phosphate + D-Erythrose 4-phosphate (R01829, EC 4.1.2.13). Catalysed by fructose-bisphosphate aldolase, class II: fbaA.
* D-Ribose 5-phosphate <=> D-Ribulose 5-phosphate (R01056, EC 5.3.1.6). Catalysed by ribose 5-phosphate isomerase A: rpiA (BafPKo_0681).
